AGORA2 Shigella dysenteriae 225 75: Purine synthesis
Organism: Shigella dysenteriae 225 75
13 reactions and 12 genes.

1. adenylsuccinate lyase, EC 4.3.2.2
   N6-(1,2-Dicarboxyethyl)-AMP ⇌ AMP + Fumarate  (cytosol)
   Genes: BD80_RS12665

2. adenylosuccinate lyase, EC 4.3.2.2
   (S)-2-[5-Amino-1-(5-phospho-D-ribosyl)imidazole-4-carboxamido]succinate ⇌ 5-Amino-1-(5-Phospho-D-ribosyl)imidazole-4-carboxamide + Fumarate  (cytosol)
   Genes: BD80_RS12665

3. Phosphoribosylaminoimidazolecarboxamide Formyltransferase, EC 2.1.2.3
   10-Formyltetrahydrofolate + 5-Amino-1-(5-Phospho-D-ribosyl)imidazole-4-carboxamide ⇌ 5-Formamido-1-(5-phospho-D-ribosyl)imidazole-4-carboxamide + 5,6,7,8-Tetrahydrofolate  (cytosol)
   Genes: 766143.3.4287_12.peg

4. IMP Cyclohydrolase, EC 2.1.2.3, 3.5.4.10
   H2O + IMP ⇌ 5-Formamido-1-(5-phospho-D-ribosyl)imidazole-4-carboxamide  (cytosol)
   Genes: 766143.3.4287_12.peg

5. Glutamine Phosphoribosyldiphosphate Amidotransferase, EC 2.4.2.14
   L-glutamine + H2O + 5-Phospho-alpha-D-ribose 1-diphosphate → L-glutamate + Diphosphate + 5-Phospho-beta-D-ribosylamine  (cytosol)
   Genes: 766143.3.2972.peg

6. phosphoribosylglycinamide synthetase, EC 6.3.4.13
   ATP + Glycine + 5-Phospho-beta-D-ribosylamine → ADP + N1-(5-Phospho-D-ribosyl)glycinamide + H+ + phosphate  (cytosol)
   Genes: 766143.3.4288.peg

7. phosphoribosylglycinamide formyltransferase, irreversible, EC 2.1.2.2
   10-Formyltetrahydrofolate + N1-(5-Phospho-D-ribosyl)glycinamide → N2-Formyl-N1-(5-phospho-D-ribosyl)glycinamide + H+ + 5,6,7,8-Tetrahydrofolate  (cytosol)
   Genes: 766143.3.1282_4.peg or 766143.3.3199_3.peg

8. Phosphoribosylformylglycinamidine Synthase, EC 6.3.5.3
   ATP + N2-Formyl-N1-(5-phospho-D-ribosyl)glycinamide + L-glutamine + H2O → ADP + 2-(Formamido)-N1-(5-phospho-D-ribosyl)acetamidine + L-glutamate + H+ + phosphate  (cytosol)
   Genes: 766143.3.3261_5_6.peg or 766143.3.3261_5_6.peg

9. phosphoribosylaminoimidazole synthase, EC 6.3.3.1
   ATP + 2-(Formamido)-N1-(5-phospho-D-ribosyl)acetamidine → ADP + 5-amino-1-(5-phospho-D-ribosyl)imidazole + 2 H+ + phosphate  (cytosol)
   Genes: 766143.3.3198_8.peg

10. Phosphoribosylaminoimidazole carboxylase, EC 4.1.1.21
   5-amino-1-(5-phospho-D-ribosyl)imidazole + ATP + Bicarbonate → 5-amino-1-(5-phospho-D-ribosyl)imidazole-4-carboxylate + ADP + H+ + phosphate  (cytosol)
   Genes: 766143.3.434_9.peg

11. phosphoribosylaminoimidazolesuccinocarboxamide synthase, EC 6.3.2.6
   5-amino-1-(5-phospho-D-ribosyl)imidazole-4-carboxylate + L-aspartate + ATP → (S)-2-[5-Amino-1-(5-phospho-D-ribosyl)imidazole-4-carboxamido]succinate + ADP + H+ + phosphate  (cytosol)
   Genes: 766143.3.3148_10.peg

12. GAR transformylase-T, EC 2.1.2.-
   ATP + Formate + N1-(5-Phospho-D-ribosyl)glycinamide → ADP + N2-Formyl-N1-(5-phospho-D-ribosyl)glycinamide + H+ + phosphate  (cytosol)
   Genes: BD80_RS16305

13. Insosine Kinase, EC 2.7.1.73
   ATP + Inosine → ADP + H+ + IMP  (cytosol)
   Genes: BD80_RS19075